Path2Models BMID000000141355: Pyrimidine metabolism
Organism: Helicobacter mustelae (strain ATCC 43772 / LMG 18044 / NCTC 12198 / 12198)
50 reactions and 57 genes.
The model assigns no subsystems; reactions are grouped by the KEGG pathway of their KEGG reaction, so a group may be only a fragment of its pathway. Arrows are two-way because the pipeline did not curate directions.

1. ATP:UMP phosphotransferase, EC 2.7.4.14, 2.7.4.22, 2.7.4.25, 2.7.4.4
   UDP + ADP <=> ATP + UMP(2-)  (intracellular)
   Genes: HMU05910 or MetaCyc_GJBK_617_MONOMER

2. Uridine 5'-monophosphate phosphohydrolase, EC 3.1.3.1, 3.1.3.2, 3.1.3.25, 3.1.3.31, 3.1.3.5, 3.1.4.16
   H2O + UMP(2-) <=> uridine + phosphate  (intracellular)
   Genes: HMU09820

3. GTP:uridine 5'-phosphotransferase, EC 2.7.1.48
   H(+) + uridine + GTP <=> H(+) + GDP(2-) + UMP(2-)  (intracellular)

4. GTP:cytidine 5'-phosphotransferase, EC 2.7.1.-, 2.7.1.48
   H(+) + cytidine + GTP <=> H(+) + GDP(2-) + CMP  (intracellular)

5. orotidine-5'-phosphate carboxy-lyase (UMP-forming), EC 4.1.1.23
   H(+) + orotidine 5'-phosphate(3-) <=> CO(2) + UMP(2-)  (intracellular)
   Genes: HMU01590 or MetaCyc_GJBK_169_MONOMER

6. Uridine triphosphate pyrophosphohydrolase, EC 3.1.3.31, 3.1.4.1, 3.6.1.19, 3.6.1.23, 3.6.1.8, 3.6.1.9
   H(+) + diphosphate(3-) + UMP(2-) <=> UTP (3-) + H2O  (intracellular)
   Genes: HMU09560

7. UTP:RNA uridylyltransferase, EC 2.7.7.48, 2.7.7.52, 2.7.7.6
   diphosphate(3-) + A 3'-phosphopolynucleotide <=> UTP (3-) + A 3'-phosphopolynucleotide  (intracellular)
   Genes: HMU03190 or HMU05920 or HMU10290

8. polyribonucleotide:phosphate uridylyltransferase, EC 2.7.7.8
   UDP + A 3'-phosphopolynucleotide <=> A 3'-phosphopolynucleotide + phosphate  (intracellular)
   Genes: HMU07470

9. CTP:RNA cytidylyltransferase (DNA-directed), EC 2.7.7.48, 2.7.7.6
   A 3'-phosphopolynucleotide + CTP(3-) <=> diphosphate(3-) + A 3'-phosphopolynucleotide  (intracellular)
   Genes: HMU03190 or HMU05920 or HMU10290

10. polyribonucleotide:phosphate cytidylyltransferase, EC 2.7.7.8
   CDP + A 3'-phosphopolynucleotide <=> A 3'-phosphopolynucleotide + phosphate  (intracellular)
   Genes: HMU07470

11. Orotidine-5'-phosphate:diphosphate phospho-alpha-D-ribosyl-transferase, EC 2.4.2.10
   orotate + 5-phosphoribosyl diphosphate <=> diphosphate(3-) + orotidine 5'-phosphate(3-)  (intracellular)
   Genes: HMU09630 or MetaCyc_GJBK_990_MONOMER

12. Deoxycytidine triphosphate:DNA deoxynucleotidyltransferase (DNA-directed), EC 2.7.7.7
   diphosphate(3-) + DNA <=> dCTP(3-) + DNA  (intracellular)
   Genes: HMU00020 or HMU00310 or HMU01470 or HMU01500 or HMU10590 or HMU12550 or HMU13840

13. ATP:dCDP phosphotransferase, EC 2.7.4.6
   H(+) + ATP + dCDP <=> dCTP(3-) + ADP  (intracellular)
   Genes: HMU07390 or MetaCyc_GJBK_763_MONOMER

14. dCTP aminohydrolase, EC 3.5.4.13, 3.5.4.14
   H(+) + H2O + dCTP(3-) <=> NH4(+) + dUTP(3-)  (intracellular)
   Genes: HMU02330 or MetaCyc_GJBK_245_MONOMER

15. dUTP nucleotidohydrolase, EC 3.6.1.19, 3.6.1.23
   H2O + dUTP(3-) <=> H(+) + diphosphate(3-) + dUMP  (intracellular)
   Genes: HMU09030 or HMU09560 or MetaCyc_GJBK_929_MONOMER

16. 5,10-methylenetetrahydrofolate,NADPH:dUMP C-methyltransferase, EC 2.1.1.148
   H(+) + (6R)-5,10-methylenetetrahydrofolate + dUMP + NADPH <=> dTMP + NADP(+) + (6S)-5,6,7,8-tetrahydrofolate  (intracellular)
   Genes: HMU13850 or MetaCyc_GJBK_1418_MONOMER

17. ATP:dTMP phosphotransferase, EC 2.7.4.12, 2.7.4.9
   dTDP + ADP <=> dTMP + ATP  (intracellular)
   Genes: HMU02780 or MetaCyc_GJBK_291_MONOMER

18. Thymidylate 5'-phosphohydrolase, EC 3.1.3.35, 3.1.3.5
   H2O + dTMP <=> thymidine + phosphate  (intracellular)
   Genes: HMU09820

19. ATP:thymidine 5'-phosphotransferase, EC 2.7.1.21
   H(+) + dTMP + ADP <=> ATP + thymidine  (intracellular)

20. thymidine:phosphate deoxy-alpha-D-ribosyltransferase, EC 2.4.2.2, 2.4.2.4
   thymidine + phosphate <=> thymine + 2-deoxy-alpha-D-ribose 1-phosphate(2-)  (intracellular)

21. 5,10-Methylenetetrahydrofolate:dUMP C-methyltransferase, EC 2.1.1.45
   (6R)-5,10-methylenetetrahydrofolate + dUMP <=> dTMP + dihydrofolate(2-)  (intracellular)

22. NADPH:oxidized-thioredoxin oxidoreductase, EC 1.6.4.5, 1.8.1.9
   H(+) + thioredoxin disulfide + NADPH <=> thioredoxin + NADP(+)  (intracellular)
   Genes: HMU06340 or HMU09760 or MetaCyc_GJBK_657_MONOMER or MetaCyc_GJBK_1003_MONOMER

23. 2'-Deoxyuridine 5'-diphosphate:oxidized-thioredoxin 2'-oxidoreductase, EC 1.17.4.1
   thioredoxin + UDP <=> thioredoxin disulfide + H2O + dUDP  (intracellular)
   Genes: HMU05330 or HMU07760 or MetaCyc_GJBK_559_MONOMER or MetaCyc_GJBK_802_MONOMER

24. ATP:dUDP phosphotransferase, EC 2.7.4.6
   H(+) + ATP + dUDP <=> dUTP(3-) + ADP  (intracellular)
   Genes: HMU07390

25. ATP:dUMP phosphotransferase, EC 2.7.4.14, 2.7.4.22, 2.7.4.25, 2.7.4.4, 2.7.4.9, 2.7.4.-
   dUDP + ADP <=> dUMP + ATP  (intracellular)
   Genes: HMU02780

26. 2'-Deoxycytidine diphosphate:oxidized-thioredoxin 2'-oxidoreductase, EC 1.17.4.1
   thioredoxin + CDP <=> thioredoxin disulfide + H2O + dCDP  (intracellular)
   Genes: HMU05330 or HMU07760

27. deoxythymidine triphosphate:DNA deoxynucleotidyltransferase (DNA-directed), EC 2.7.7.7
   diphosphate(3-) + DNA <=> dTTP(3-) + DNA  (intracellular)
   Genes: HMU00020 or HMU00310 or HMU01470 or HMU01500 or HMU10590 or HMU12550 or HMU13840

28. ATP:dTDP phosphotransferase, EC 2.7.4.6
   H(+) + dTDP + ATP <=> dTTP(3-) + ADP  (intracellular)
   Genes: HMU07390 or MetaCyc_GJBK_763_MONOMER

29. UMP:diphosphate phospho-alpha-D-ribosyltransferase, EC 2.4.2.9
   uracil + 5-phosphoribosyl diphosphate <=> diphosphate(3-) + UMP(2-)  (intracellular)

30. ATP:uridine 5'-phosphotransferase, EC 2.7.1.48
   H(+) + ADP + UMP(2-) <=> uridine + ATP  (intracellular)

31. Uridine:phosphate alpha-D-ribosyltransferase, EC 2.4.2.2, 2.4.2.3
   uridine + phosphate <=> uracil + alpha-D-ribose 1-phosphate(2-)  (intracellular)

32. Cytosine aminohydrolase, EC 3.5.4.1
   H(+) + H2O + cytosine <=> NH4(+) + uracil  (intracellular)

33. CTP aminohydrolase, EC 3.5.4.13
   H(+) + H2O + CTP(3-) <=> UTP (3-) + NH4(+)  (intracellular)
   Genes: HMU02330

34. UTP:ammonia ligase (ADP-forming), EC 6.3.4.2
   2 H(+) + CTP(3-) + ADP + phosphate <=> UTP (3-) + NH4(+) + ATP  (intracellular)
   Genes: HMU01970

35. Cytidine aminohydrolase, EC 3.5.4.5
   H(+) + H2O + cytidine <=> NH4(+) + uridine  (intracellular)

36. ATP:UDP phosphotransferase, EC 2.7.4.6
   H(+) + UDP + ATP <=> UTP (3-) + ADP  (intracellular)
   Genes: HMU07390 or MetaCyc_GJBK_763_MONOMER

37. UTP:L-glutamine amido-ligase (ADP-forming), EC 6.3.4.2
   2 H(+) + CTP(3-) + ADP + L-glutamate + phosphate <=> UTP (3-) + H2O + ATP + L-glutamine zwitterion  (intracellular)
   Genes: HMU01970 or MetaCyc_GJBK_207_MONOMER

38. hydrogen-carbonate:L-glutamine amido-ligase (ADP-forming, carbamate-phosphorylating), EC 6.3.5.5
   H2O + 2 ATP + L-glutamine zwitterion + bicarbonate <=> 2 H(+) + carbamoyl phosphate(2-) + 2 ADP + L-glutamate + phosphate  (intracellular)
   Genes: HMU08110 or HMU11650 or MetaCyc_GJBK_837_MONOMER or MetaCyc_GJBK_1195_MONOMER

39. carbamoyl-phosphate:L-aspartate carbamoyltransferase, EC 2.1.3.2
   H(+) + N-carbamoyl-L-aspartate(2-) + phosphate <=> carbamoyl phosphate(2-) + L-aspartate(1-)  (intracellular)
   Genes: HMU05660 or MetaCyc_GJBK_592_MONOMER

40. uracil hydro-lyase (adding D-ribose 5-phosphate;pseudouridine-5'-phosphate-forming), EC 3.2.-.-, 4.2.1.70
   H2O + pseudouridine 5'-phosphate(2-) <=> uracil + D-ribose 5-phosphate  (intracellular)
   Genes: MetaCyc_GJBK_161_MONOMER or MetaCyc_GJBK_209_MONOMER or MetaCyc_GJBK_410_MONOMER or MetaCyc_GJBK_563_MONOMER or MetaCyc_GJBK_982_MONOMER or MetaCyc_GJBK_1376_MONOMER

41. (S)-dihydroorotate:fumarate oxidoreductase, EC 1.3.98.1
   orotate + succinate(2-) <=> (S)-dihydroorotate + fumarate(2-)  (intracellular)
   Genes: HMU14050 or MetaCyc_GJBK_1438_MONOMER

42. (S)-dihydroorotate amidohydrolase, EC 3.5.2.3
   H2O + (S)-dihydroorotate <=> H(+) + N-carbamoyl-L-aspartate(2-)  (intracellular)
   Genes: HMU06430 or HMU14380 or MetaCyc_GJBK_666_MONOMER or MetaCyc_GJBK_1470_MONOMER

43. (S)-dihydroorotate:quinone oxidoreductase, EC 1.3.5.2
   orotate + a quinol <=> a quinone + (S)-dihydroorotate  (intracellular)
   Genes: HMU14050

44. (S)-dihydroorotate:NAD+ oxidoreductase, EC 1.3.1.14, 1.3.3.2, 1.3.99.11
   H(+) + NADH(2-) + orotate <=> (S)-dihydroorotate + NAD(+)  (intracellular)
   Genes: HMU14050

45. ATP:CDP phosphotransferase, EC 2.7.4.3, 2.7.4.6
   H(+) + CDP + ATP <=> CTP(3-) + ADP  (intracellular)
   Genes: HMU07390 or MetaCyc_GJBK_763_MONOMER

46. Cytidine-5'-monophosphate phosphohydrolase, EC 3.1.3.1, 3.1.3.2, 3.1.3.5
   H2O + CMP <=> cytidine + phosphate  (intracellular)
   Genes: HMU09820

47. ATP:cytidine 5'-phosphotransferase, EC 2.7.1.-, 2.7.1.48, 2.7.1.76
   H(+) + CMP + ADP <=> ATP + cytidine  (intracellular)

48. 2'-Deoxycytidine 5'-monophosphate phosphohydrolase, EC 3.1.3.-, 3.1.3.5
   H2O + dCMP(2-) <=> 2'-deoxycytidine + phosphate  (intracellular)
   Genes: HMU09820

49. ATP:pseudouridine 5'-phosphotransferase, EC 2.7.1.83
   H(+) + pseudouridine 5'-phosphate(2-) + ADP <=> ATP + pseudouridine  (intracellular)

50. ATP:CMP phosphotransferase, EC 2.7.4.14, 2.7.4.25, 2.7.4.3
   CDP + ADP <=> ATP + CMP  (intracellular)